Streptococcus pneumoniae D39 Genome-Scale Metabolic Model (khoa-yelo/StrPne): genome-scale metabolic model of Streptococcus pneumoniae D39
File iSPD39_model.xml in the GitHub repository khoa-yelo/StrPne.

The model has 869 reactions, 879 metabolites and 512 genes. Metabolites by compartment: cytosol 743, extracellular space 136.
The model file names no subsystems; reactions are grouped by the subsystem or pathway that their identifiers have in BiGG, VMH, KEGG or MetaCyc, so a group may be only a fragment of its pathway.

Subsystems (reactions, genes):
- Reactions with no subsystem: 155, 77
- Transport: 107, 131
- Exchange and demand reactions: 104, 0
- Cell Envelope Biosynthesis: 56, 32
- Cofactor and Prosthetic Group Biosynthesis: 54, 48
- Nucleotide Salvage Pathway: 50, 27
- Alternate Carbon Metabolism: 40, 47
- Purine and Pyrimidine Biosynthesis: 23, 21
- tRNA charging: 19, 20
- Glycolysis / Gluconeogenesis: 17, 22
- Tyrosine, Tryptophan, and Phenylalanine Metabolism: 16, 16
- Valine, leucine, and isoleucine metabolism: 14, 9
- Threonine and Lysine Metabolism: 14, 12
- Transport, extracellular: 12, 4
- Galactose metabolism: 11, 7
- Arginine and proline metabolism: 11, 10
- Transport, Outer Membrane Porin: 11, 0
- Folate Metabolism: 10, 9
- Methionine Metabolism: 10, 7
- Pentose phosphate pathway: 9, 10
- Glycerophospholipid metabolism: 8, 8
- Pyruvate metabolism: 6, 8
- Anaplerotic Reactions: 5, 2
- Membrane Lipid Metabolism: 5, 7
- Nitrogen metabolism: 5, 3
- Peptidoglycan Metabolism: 5, 4
- Amino Acid Metabolism: 4, 4
- Alanine and Aspartate Metabolism: 4, 4
- Valine, leucine and isoleucine biosynthesis: 4, 1
- ATP-driven transport: 4, 13
- Carbohydrates and related molecules: 3, 5
- Glutamate metabolism: 3, 2
- Cysteine Metabolism: 3, 3
- Purine metabolism: 3, 3
- Pyrimidine metabolism: 3, 3
- Selenoamino acid metabolism: 3, 3
- Sterol Biosynthesis: 3, 3
- Citric Acid Cycle: 3, 0
- Methylglyoxal Metabolism: 2, 2
- Glycine and Serine Metabolism: 2, 4
- Carbohydrate Metabolism: 2, 2
- Cholesterol metabolism: 2, 2
- Inositol phosphate metabolism: 2, 1
- Nucleotides: 2, 2
- Methionine and cysteine metabolism: 2, 2
- Thiamine metabolism: 2, 2
- Nucleotides and nucleic acids: 2, 2
- Pantothenate and CoA biosynthesis: 2, 1
- Folate biosynthesis: 2, 1
- Cell wall biosynthesis: 2, 1
- Cell Wall/Membrane/Envelope Metabolism: 2, 0
- Transport, Vacuolar: 2, 0
- Transport, Outer Membrane: 2, 0
- TCA cycle: 1, 1
- Histidine metabolism: 1, 2
- Starch and sucrose metabolism: 1, 1
- Cell wall: 1, 2
- Pyruvate Met: 1, 1
- Glyoxylate Metabolism: 1, 1
- Membrane bioenergetics: 1, 1
- Butanoate metabolism: 1, 1
- Lipid & Cell Wall Metabolism: 1, 1
- Oxidative Phosphorylation: 1, 2
- Lysine biosynthesis: 1, 1
- Urea cycle/amino group metabolism: 1, 1
- Phenylalanine, tyrosine and tryptophan biosynthesis: 1, 1
- NAD Metabolism: 1, 2
- Biotin metabolism: 1, 1
- Flavonoid, isoflavonoid, and polyphenol metabolism: 1, 1
- Biomass and maintenance functions: 1, 0
- Glycine, serine, alanine, and threonine metabolism: 1, 0
- Nucleotide Metabolism: 1, 1
- Amino acids and related molecules: 1, 1
- Transport, chloroplast: 1, 0
- Secondary transporters: 1, 0

Biomass reaction biomass formation: 2.74123e-05 Sulfate + 4.17711e-05 Copper + 6.57895e-05 Calcium + 7.5188e-05 Chloride + 0.000109649 Magnesium + 9.86497e-07 Minor teichoic acid (acetylgalactosamine glucose phosphate, n=30) + 1.60875e-05 Phosphatidylglycerol dioctadecanoyl + 6.6387e-06 Peptidoglycan polymer + 1.57353e-06 glycerol teichoic acid (n=45), linked, unsubstituted + 1.13852e-06 glycerol teichoic acid (n=45), linked, D-ala substituted + 8.40653e-07 glycerol teichoic acid (n=45), linked, glucose substituted + 1.66889e-05 Diisoheptadecanoylphosphatidylglycerol + 1.66889e-05 Dianteisoheptadecanoylphosphatidylglycerol + 2.84803e-06 Stearoyllipoteichoic acid (n=24), linked, unsubstituted + 2.8654e-06 Isoheptadecanoyllipoteichoic acid (n=24), linked, unsubstituted + 2.8654e-06 Anteisoheptadecanoyllipoteichoic acid (n=24), linked, unsubstituted + 1.54653e-06 Stearoyllipoteichoic acid (n=24), linked, glucose substituted + 1.55164e-06 Isoheptadecanoyllipoteichoic acid (n=24), linked, glucose substituted + 1.55164e-06 Anteisoheptadecanoyllipoteichoic acid (n=24), linked, glucose substituted + 1.38621e-06 Stearoyllipoteichoic acid (n=24), linked, N-acetyl-D-glucosamine + 1.39031e-06 Isoheptadecanoyllipoteichoic acid (n=24), linked, N-acetyl-D-glucosamine + 1.39031e-06 Anteisoheptadecanoyllipoteichoic acid (n=24), linked, N-acetyl-D-glucosamine + 2.08063e-06 Stearoyllipoteichoic acid (n=24), linked, D-alanine substituted + 2.08988e-06 Isoheptadecanoyllipoteichoic acid (n=24), linked, D-alanine substituted + 2.08988e-06 Anteisoheptadecanoyllipoteichoic acid (n=24), linked, D-alanine substituted + 8.54993e-06 Stearoylcardiolipin (B. subtilis) + 8.89047e-06 Isoheptadecanoylcardiolipin (B. subtilis) + 8.89047e-06 Anteisoheptadecanoylcardiolipin (B. subtilis) + 40 H2O + 40 ATP + 3.97519e-06 Nicotinamide adenine dinucleotide + 3.55139e-06 Nicotinamide adenine dinucleotide phosphate + 3.44448e-06 Coenzyme A + 1.49522e-05 Diphosphate + 3.36089e-06 Flavin adenine dinucleotide oxidized + 1.06975e-05 Pyridoxal 5'-phosphate + 6.59544e-06 S-Adenosyl-L-methionine + 7.60572e-06 AMP + 4.78469e-05 Mn2+ + 5.9673e-06 GDP + 4.04858e-05 Zinc + 5.06073e-06 GTP + 8.59993e-06 Reduced glutathione + 8.17261e-06 CMP + 5.48246e-06 CTP + 6.22123e-06 Thiamine diphosphate + 5.94036e-06 5,6,7,8-Tetrahydrofolate + 6.56254e-06 CDP + 2.92398e-05 Putrescine + 7.26956e-06 GMP + 4.4603e-05 CO2 + 5.58722e-06 10-Formyltetrahydrofolate + 6.74764e-05 potassium + 6.99888e-06 Riboflavin + 1.77809e-05 Spermidine + 5.75838e-06 5-Methyltetrahydrofolate + 1.42401e-05 Undecaprenyl diphosphate + 4.69925e-05 Fe2+ + 4.69925e-05 Fe(III) + 7.37137e-06 acyl carrier protein => Biomass + 40 ADP + 40 Phosphate + 40 H+ + 7.37137e-06 apoprotein

Biomass reaction biomass equation lactis specific v3: 0.0064 Polysaccharide units (LLA specific) + 0.074 DNA composition (LLA specific) + 0.015 Lipoteichoic acid (n16) with 038 ala and 062 gal + 0.119 Peptidoglycan + 0.329 RNA biosynthesis (LLA specific) + 0.0096 Diglucosyl-1,2-diacylglycerol + 0.0013 1-lysyl-phosphatidyl-glycerol (LLA specific) + 0.0013 Monoglucosyl-1,2-diacylglycerol + 4.201 Protein synthesis (LLA specific) + 52.347 ATP + 0.0138 Cardiolipin (LLA specific) + 0.0002 Coenzyme A + 52.347 H2O + 0.002 Nicotinamide adenine dinucleotide + 0.0061 Phospatidylglycerol (LLA specific) + 1e-05 5,6,7,8-Tetrahydrofolate + 1e-05 Thiamine diphosphate + 0.0002 Undecaprenyl diphosphate => 52.347 ADP + 52.347 H+ + 52.347 Phosphate